Lactobacillus crispatus CTV-05 (Tjmoutinho/Lactobacillus): Alanine, aspartate and glutamate metabolism
Organism: Lactobacillus crispatus
8 reactions and 8 genes.
The model file names no subsystems; reactions are grouped by the subsystem or pathway that their identifiers have in BiGG, VMH, KEGG or MetaCyc, so a group may be only a fragment of its pathway.

1. Succinate-semialdehyde:NADP+ oxidoreductase (rxn00509_c), EC 1.2.1.16, 1.2.1.79
   H2O + NADP + 4-Oxobutanoate → NADPH + Succinate + 2 H+  (cytosol)
   Genes: 440496_._3_._peg_._18

2. N-Acetyl-L-aspartate amidohydrolase (rxn00345_c), EC 3.5.1.15
   H2O + N-Acetyl-L-aspartate ⇌ Acetate + L-Aspartate  (cytosol)
   Genes: 440496_._3_._peg_._845

3. L-aspartate:L-glutamine amido-ligase (AMP-forming) (rxn00416_c), EC 6.3.5.4
   H2O + ATP + L-Aspartate + L-Glutamine → PPi + AMP + L-Glutamate + 2 H+ + L-Asparagine  (cytosol)
   Genes: 440496_._3_._peg_._146

4. L-Glutamate:ammonia ligase (ADP-forming) (rxn00187_c), EC 6.3.1.2
   ATP + NH3 + L-Glutamate → ADP + Phosphate + L-Glutamine + H+  (cytosol)
   Genes: 440496_._3_._peg_._476

5. L-Aspartate:2-oxoglutarate aminotransferase (rxn00260_c), EC 2.6.1.1
   2-Oxoglutarate + L-Aspartate ⇌ L-Glutamate + Oxaloacetate  (cytosol)
   Genes: 440496_._3_._peg_._1020

6. L-Aspartate:ammonia ligase (AMP-forming) (rxn00340_c), EC 6.3.1.1, 6.3.5.4
   ATP + NH3 + L-Aspartate ⇌ PPi + AMP + 2 H+ + L-Asparagine  (cytosol)
   Genes: 440496_._3_._peg_._1933

7. Succinate-semialdehyde:NAD+ oxidoreductase (rxn00508_c), EC 1.2.1.16, 1.2.1.24
   H2O + NAD + 4-Oxobutanoate → NADH + Succinate + 2 H+  (cytosol)
   Genes: 440496_._3_._peg_._18

8. Carbon-dioxide:ammonia ligase (ADP-forming,carbamate-phosphorylating) (rxn00113_c), EC 6.3.4.16, 6.3.4.16-
   H2O + 2 ATP + CO2 + NH3 ⇌ 2 ADP + Phosphate + 3 H+ + Carbamoylphosphate  (cytosol)
   Genes: 440496_._3_._peg_._1791 or 440496_._3_._peg_._1792